Model Exported from COBRA Toolbox (emilpaulitz/PCM): MetaCyc:palmitate biosynthesis III
Organism: an organism or community that the file does not name
4 reactions and 1 gene.

reaction | equation | compartment | EC | gene rule | PMID
LACS_h1: long chain fatty acyl-CoA synthetase | Adenosine 5-triphosphate [chloroplast] + Coenzyme A [chloroplast] + [FA0101] FA 16:0 [outerChloroplastEnvelopeMembrane] => Diphosphate, Pyrophosphate [chloroplast] + Adenosine 5-monophosphate [chloroplast] + [FA0705] CoA 16:0 [Palmitoyl-CoA] [outerChloroplastEnvelopeMembrane] | several | 6.2.1.3 | LOC101249020 | -
LACS_h4: long chain fatty acyl-CoA synthetase | Adenosine 5-triphosphate [chloroplast] + Coenzyme A [chloroplast] + [FA0101] FA 16:1(7Z) [chloroplastMembrane] => Diphosphate, Pyrophosphate [chloroplast] + Adenosine 5-monophosphate [chloroplast] + [FA0705] CoA 16:1(7Z) [cis-hexadec-7-enoyl-CoA] [chloroplastMembrane] | several | 6.2.1.3 | LOC101249020 | -
LACS_h5: long chain fatty acyl-CoA synthetase | Adenosine 5-triphosphate [chloroplast] + Coenzyme A [chloroplast] + [FA0101] FA 16:2(7Z,10Z) [chloroplastMembrane] => Diphosphate, Pyrophosphate [chloroplast] + Adenosine 5-monophosphate [chloroplast] + [FA0705] CoA 16:2(7Z,10Z) [(7Z,10Z)-Hexadecadienoyl-CoA] [chloroplastMembrane] | several | 6.2.1.3 | LOC101249020 | -
LACS_h6: long chain fatty acyl-CoA synthetase | Adenosine 5-triphosphate [chloroplast] + Coenzyme A [chloroplast] + [FA0101] FA 16:3(7Z,10Z,13Z) [chloroplastMembrane] => Diphosphate, Pyrophosphate [chloroplast] + Adenosine 5-monophosphate [chloroplast] + [FA0705] CoA 16:3(7Z,10Z,13Z) [(7Z,10Z,13Z)-Hexadecatrienoyl-CoA] [chloroplastMembrane] | several | 6.2.1.3 | LOC101249020 | -